AGORA2 Erysipelotrichaceae nov ERR2221230: Alanine and aspartate metabolism
Organism: Erysipelotrichaceae nov ERR2221230
9 reactions and 17 genes.

- L-alanine + H2O + NAD+ <=> H+ + NADH + Ammonium + Pyruvate in the cytosol. Alanine dehydrogenase (EC 1.4.1.1), encoded by ERR2221230.contigs.RAST.CDS.3025. MetaNetX MNXR81648.
- L-alanine <=> D-alanine in the cytosol. Alanine Racemase (EC 5.1.1.1), encoded by ERR2221230.contigs.RAST.CDS.1350 or ERR2221230.contigs.RAST.CDS.2822 or ERR2221230.contigs.RAST.CDS.797. Rhea 20252; KEGG R00401; MetaNetX MNXR95693.
- 2 D-alanine + ATP => ADP + D-Alanyl-D-alanine + H+ + phosphate in the cytosol. D-alanine--D-alanine ligase (EC 6.3.2.4), no gene assigned. MetaNetX MNXR614.
- L-aspartate + ATP + L-citrulline => AMP + N(omega)-(L-Arginino)succinate + H+ + Diphosphate in the cytosol. Argininosuccinate Synthase (EC 6.3.4.5), encoded by ERR2221230.contigs.RAST.CDS.4150. Rhea 10935; KEGG R01954; MetaNetX MNXR95949.
- N(omega)-(L-Arginino)succinate <=> L-arginine + Fumarate in the cytosol. Argininosuccinate Lyase (EC 4.3.2.1), encoded by ERR2221230.contigs.RAST.CDS.4151. Rhea 24023; KEGG R01086; MetaNetX MNXR95948.
- L-aspartate + ATP + L-glutamine + H2O => AMP + L-asparagine + L-glutamate + H+ + Diphosphate in the cytosol. Asparagine Synthase (Glutamine-Hydrolysing) (EC 6.3.5.4), encoded by ERR2221230.contigs.RAST.CDS.4303 or ERR2221230.contigs.RAST.CDS.523 or ERR2221230.contigs.RAST.CDS.3852. Rhea 12231; KEGG R00578; MetaNetX MNXR96059.
- 2-Oxoglutarate + L-aspartate <=> L-glutamate + Oxaloacetate in the cytosol. Aspartate Transaminase (EC 2.6.1.1), encoded by ERR2221230.contigs.RAST.CDS.770 or ERR2221230.contigs.RAST.CDS.2316 or ERR2221230.contigs.RAST.CDS.3934 or ERR2221230.contigs.RAST.CDS.2416 or ERR2221230.contigs.RAST.CDS.1011 or ERR2221230.contigs.RAST.CDS.1861. Rhea 21827; KEGG R00355; MetaNetX MNXR96079.
- L-aspartate + ATP + Ammonium => AMP + L-asparagine + H+ + Diphosphate in the cytosol. asparagine synthetase (EC 6.3.1.1), encoded by ERR2221230.contigs.RAST.CDS.3104. MetaNetX MNXR81756.
- L-aspartate => Fumarate + Ammonium in the cytosol. L-aspartase (EC 4.3.1.1), encoded by ERR2221230.contigs.RAST.CDS.3863. Rhea 16604; KEGG R00490; MetaNetX MNXR96099.

Genes: ERR2221230.contigs.RAST.CDS.3025, ERR2221230.contigs.RAST.CDS.1350, ERR2221230.contigs.RAST.CDS.2822, ERR2221230.contigs.RAST.CDS.797, ERR2221230.contigs.RAST.CDS.4151, ERR2221230.contigs.RAST.CDS.4150, ERR2221230.contigs.RAST.CDS.4303, ERR2221230.contigs.RAST.CDS.523, ERR2221230.contigs.RAST.CDS.3852, ERR2221230.contigs.RAST.CDS.3104, ERR2221230.contigs.RAST.CDS.3863, ERR2221230.contigs.RAST.CDS.770, ERR2221230.contigs.RAST.CDS.2316, ERR2221230.contigs.RAST.CDS.3934, ERR2221230.contigs.RAST.CDS.2416, ERR2221230.contigs.RAST.CDS.1011, ERR2221230.contigs.RAST.CDS.1861